Microbial metabolism in diverse environments - Vagococcus xieshaowenii
KEGG pathway vac01120
Organism: Vagococcus xieshaowenii (Prokaryotes > Bacteria > Bacilli > Vagococcus)
Projected from a reference pathway through KEGG orthologs, so not all of it need apply to this organism.
Only part of this genome's gene assignments is listed here.
Class: Pathway map

[Pentose phosphate pathway, non-oxidative phase, fructose-6P => ribose-5P (module M00007, complete in this genome)]
1. D-Fructose 6-phosphate + D-Glyceraldehyde 3-phosphate <=> D-Erythrose 4-phosphate + D-Xylulose 5-phosphate (R01067, EC 2.2.1.1). Catalysed by transketolase: E4Z98_08855.
2. D-Erythrose 4-phosphate + D-Fructose 6-phosphate <=> Sedoheptulose 7-phosphate + D-Glyceraldehyde 3-phosphate. Sedoheptulose 7-phosphate + D-Glyceraldehyde 3-phosphate <=> D-Erythrose 4-phosphate + D-Fructose 6-phosphate (R08575, EC 2.2.1.2). Catalysed by transaldolase: fsa (E4Z98_05785), fsa (E4Z98_08885).
3. Sedoheptulose 7-phosphate + D-Glyceraldehyde 3-phosphate <=> D-Ribose 5-phosphate + D-Xylulose 5-phosphate (R01641, EC 2.2.1.1). Catalysed by transketolase: E4Z98_08855.
4. D-Xylulose 5-phosphate <=> D-Ribulose 5-phosphate. Reaction R01529.
5. D-Ribulose 5-phosphate <=> D-Ribose 5-phosphate. D-Ribose 5-phosphate <=> D-Ribulose 5-phosphate (R01056, EC 5.3.1.6). Catalysed by ribose 5-phosphate isomerase A: rpiA (E4Z98_09390); ribose 5-phosphate isomerase B: rpiB (E4Z98_08890).

[Pentose phosphate pathway (Pentose phosphate cycle) (module M00004, partly present)]
1. beta-D-Glucose 6-phosphate <=> D-Glucono-1,5-lactone 6-phosphate. Reaction R02736 or R10907.
2. D-Glucono-1,5-lactone 6-phosphate <=> 6-Phospho-D-gluconate. Reaction R02035.
3. 6-Phospho-D-gluconate <=> D-Ribulose 5-phosphate. 6-Phospho-D-gluconate + NADP+ <=> D-Ribulose 5-phosphate + CO2 + NADPH + H+ (R01528, EC 1.1.1.44). Catalysed by 6-phosphogluconate dehydrogenase: gndA (E4Z98_03340), gndA (E4Z98_05805). Alternatively: 6-Phospho-D-gluconate + NAD+ <=> D-Ribulose 5-phosphate + CO2 + NADH + H+ (R10221, EC 1.1.1.343). Catalysed by 6-phosphogluconate dehydrogenase: gndA.
4. D-Ribulose 5-phosphate <=> D-Xylulose 5-phosphate. Reaction R01529.
5. From the product of step 3: D-Ribulose 5-phosphate <=> D-Ribose 5-phosphate. Reaction R01056 (rpiA, rpiB), as in step 5 of module M00007.
6. D-Ribose 5-phosphate + D-Xylulose 5-phosphate <=> Sedoheptulose 7-phosphate + D-Glyceraldehyde 3-phosphate. Reaction R01641 (E4Z98_08855), as in step 3 of module M00007.
7. Sedoheptulose 7-phosphate + D-Glyceraldehyde 3-phosphate <=> D-Erythrose 4-phosphate + D-Fructose 6-phosphate. Reaction R08575 (fsa), as in step 2 of module M00007.
8. D-Erythrose 4-phosphate + D-Xylulose 5-phosphate <=> D-Fructose 6-phosphate + D-Glyceraldehyde 3-phosphate. Reaction R01067 (E4Z98_08855), as in step 1 of module M00007.
9. D-Fructose 6-phosphate <=> alpha-D-Glucose 6-phosphate. alpha-D-Glucose 6-phosphate <=> D-Fructose 6-phosphate (R13199, EC 5.3.1.9). Catalysed by glucose-6-phosphate isomerase: E4Z98_07590.
10. alpha-D-Glucose 6-phosphate <=> beta-D-Glucose 6-phosphate (R02739, EC 5.3.1.9). Catalysed by glucose-6-phosphate isomerase: E4Z98_07590.

[Further reactions]
Acetyl-CoA <=> Malonyl-CoA. ATP + Acetyl-CoA + HCO3- <=> ADP + Orthophosphate + Malonyl-CoA (R00742, EC 6.4.1.2). Catalysed by acetyl-CoA carboxylase biotin carboxyl carrier protein: accB (E4Z98_03035).
Fumarate <=> (S)-Malate. (S)-Malate <=> Fumarate + H2O (R01082, EC 4.2.1.2). Catalysed by fumarate hydratase, class II: fumC (E4Z98_03555).
Acetoacetyl-CoA <=> Acetyl-CoA. 2 Acetyl-CoA <=> CoA + Acetoacetyl-CoA (R00238, EC 2.3.1.9). Catalysed by acetyl-CoA C-acetyltransferase: E4Z98_01800, E4Z98_05705.
Acetaldehyde <=> Acetyl-CoA. Acetaldehyde + CoA + NAD+ <=> Acetyl-CoA + NADH + H+ (R00228, EC 1.2.1.10). Catalysed by acetaldehyde dehydrogenase / alcohol dehydrogenase: adhE (E4Z98_00970).
Acetyl-CoA <=> Pyruvate. 2 Reduced ferredoxin + Acetyl-CoA + CO2 + 2 H+ <=> 2 Oxidized ferredoxin + Pyruvate + CoA (R01196, EC 1.2.7.1). Catalysed by pyruvate-ferredoxin/flavodoxin oxidoreductase: nifJ (E4Z98_06915).
Acetyl-CoA <=> Pyruvate. Pyruvate + CoA + Oxidized flavodoxin <=> Acetyl-CoA + CO2 + Reduced flavodoxin (R10866, EC 1.2.8.1). Catalysed by pyruvate-ferredoxin/flavodoxin oxidoreductase: nifJ.
Pyruvate <=> Phosphoenolpyruvate. ATP + Pyruvate + Orthophosphate <=> AMP + Phosphoenolpyruvate + Diphosphate (R00206, EC 2.7.9.1). Catalysed by pyruvate, orthophosphate dikinase: ppdK (E4Z98_08765).
3-Phospho-D-glyceroyl phosphate <=> D-Glyceraldehyde 3-phosphate. D-Glyceraldehyde 3-phosphate + Orthophosphate + NAD+ <=> 3-Phospho-D-glyceroyl phosphate + NADH + H+ (R01061, EC 1.2.1.12). Catalysed by glyceraldehyde 3-phosphate dehydrogenase (phosphorylating): gap (E4Z98_05265).
D-Glyceraldehyde 3-phosphate <=> Glycerone phosphate (R01015, EC 5.3.1.1). Catalysed by triosephosphate isomerase (TIM): E4Z98_08880.
Glutaryl-CoA <=> Crotonoyl-CoA. Glutaryl-CoA + Electron-transferring flavoprotein <=> Crotonoyl-CoA + Reduced electron-transferring flavoprotein + CO2 (R02488, EC 1.3.8.6). Catalysed by glutaryl-CoA dehydrogenase: E4Z98_01790.
(3S)-3-Hydroxyadipyl-CoA <=> 3-Oxoadipyl-CoA. (3S)-3-Hydroxyadipyl-CoA + NAD+ <=> 3-Oxoadipyl-CoA + NADH + H+ (R06941, EC 1.1.1.157). Catalysed by 3-hydroxybutyryl-CoA dehydrogenase: E4Z98_01810.
Acetyl phosphate <=> Acetyl-CoA. Acetyl-CoA + Orthophosphate <=> CoA + Acetyl phosphate (R00230, EC 2.3.1.8). Catalysed by phosphate acetyltransferase: pta (E4Z98_08620).
D-Fructose 6-phosphate <=> D-Fructose 1,6-bisphosphate. ATP + D-Fructose 6-phosphate <=> ADP + D-Fructose 1,6-bisphosphate (R00756, EC 2.7.1.11). Catalysed by 6-phosphofructokinase 1: pfkA (E4Z98_03780).
Pyruvate <=> Phosphoenolpyruvate. ATP + Pyruvate <=> ADP + Phosphoenolpyruvate (R00200, EC 2.7.1.40). Catalysed by pyruvate kinase: pyk (E4Z98_03785).
Pyruvate <=> Acetyl-CoA. Pyruvate + CoA + NAD+ <=> Acetyl-CoA + CO2 + NADH + H+ (R00209, EC 1.2.1.104). Catalysed by pyruvate dehydrogenase E1 component subunit alpha: pdhA (E4Z98_07000); pyruvate dehydrogenase E1 component subunit beta: E4Z98_06995; dihydrolipoyl dehydrogenase: lpdA (E4Z98_06985).
Pyruvate <=> Acetyl-CoA. Acetyl-CoA + Formate <=> CoA + Pyruvate (R00212, EC 2.3.1.54). Catalysed by formate C-acetyltransferase: pflB (E4Z98_04230).
(S)-3-Hydroxybutanoyl-CoA <=> Acetoacetyl-CoA. (S)-3-Hydroxybutanoyl-CoA + NADP+ <=> Acetoacetyl-CoA + NADPH + H+ (R01976, EC 1.1.1.157). Catalysed by 3-hydroxybutyryl-CoA dehydrogenase: E4Z98_01810.
2-Oxoglutarate <=> Succinyl-CoA. 2-Oxoglutarate + CoA + NAD+ <=> Succinyl-CoA + CO2 + NADH + H+ (R08549, EC 1.2.1.105). Catalysed by dihydrolipoyl dehydrogenase: lpdA.
Glycerone phosphate <=> Methylglyoxal. Glycerone phosphate <=> Methylglyoxal + Orthophosphate (R01016, EC 4.2.3.3). Catalysed by methylglyoxal synthase: mgsA (E4Z98_04965).
L-Serine <=> O-Acetyl-L-serine. L-Serine + Acetyl-CoA <=> O-Acetyl-L-serine + CoA (R00586, EC 2.3.1.30). Catalysed by serine O-acetyltransferase: cysE (E4Z98_00405).
Hydrogen sulfide + O-Acetyl-L-serine <=> Acetate + L-Cysteine. O-Acetyl-L-serine + Hydrogen sulfide <=> L-Cysteine + Acetate (R00897, EC 2.5.1.47). Catalysed by cysteine synthase: cysK (E4Z98_03855).
2-Phospho-D-glycerate <=> 3-Phospho-D-glycerate (R01518, EC 5.4.2.11). Catalysed by 2,3-bisphosphoglycerate-dependent phosphoglycerate mutase: gpmA (E4Z98_09395).
alpha-D-Glucose 6-phosphate <=> beta-D-Fructose 6-phosphate (R02740, EC 5.3.1.9). Catalysed by glucose-6-phosphate isomerase: E4Z98_07590.
Ammonia <=> L-Glutamine. ATP + L-Glutamate + Ammonia <=> ADP + Orthophosphate + L-Glutamine (R00253, EC 6.3.1.2). Catalysed by glutamine synthetase: glnA (E4Z98_03085).
Acrylic acid <=> Acrylamide. Acrylic acid + Ammonia <=> Acrylamide + H2O (R05551, EC 3.5.1.4). Catalysed by amidase: E4Z98_03480.
3'-Phosphoadenylyl sulfate <=> Adenylyl sulfate. 3'-Phosphoadenylyl sulfate + H2O <=> Adenylyl sulfate + Orthophosphate (R00508, EC 3.1.3.7). Catalysed by bifunctional oligoribonuclease and PAP phosphatase NrnA: E4Z98_00595.
Carbamoyl phosphate <=> Ammonia + CO2. ATP + Ammonia + HCO3- <=> ADP + Carbamoyl phosphate + H2O (R00150, EC 2.7.2.2). Catalysed by carbamate kinase: arcC (E4Z98_02200).
D-Glucose 1-phosphate <=> UDP-glucose. UTP + D-Glucose 1-phosphate <=> Diphosphate + UDP-glucose (R00289, EC 2.7.7.9). Catalysed by UTP--glucose-1-phosphate uridylyltransferase: galU (E4Z98_04040).
Ethanol <=> Acetaldehyde. Ethanol + NAD+ <=> Acetaldehyde + NADH + H+ (R00754, EC 1.1.1.1). Catalysed by acetaldehyde dehydrogenase / alcohol dehydrogenase: adhE.
beta-D-Glucose <=> beta-D-Glucose 6-phosphate. ATP + beta-D-Glucose <=> ADP + beta-D-Glucose 6-phosphate (R01600, EC 2.7.1.2). Catalysed by glucokinase: E4Z98_02870.
alpha-D-Glucose <=> alpha-D-Glucose 6-phosphate. ATP + alpha-D-Glucose <=> ADP + alpha-D-Glucose 6-phosphate (R01786, EC 2.7.1.2). Catalysed by glucokinase: E4Z98_02870.
Butanal <=> Butanoyl-CoA. Butanal + CoA + NAD+ <=> Butanoyl-CoA + NADH + H+ (R01172, EC 1.2.1.10). Catalysed by acetaldehyde dehydrogenase / alcohol dehydrogenase: adhE.
D-Fructose <=> D-Fructose 1-phosphate. Protein N(pi)-phospho-L-histidine + D-Fructose <=> Protein histidine + D-Fructose 1-phosphate (R03232, EC 2.7.1.202). Catalysed by fructose PTS system EIIA component: E4Z98_05825; fructose PTS system EIIBC or EIIC component: E4Z98_05815.
D-Allose 6-phosphate <=> D-Allulose 6-phosphate (R09030, EC 5.3.1.6). Catalysed by ribose 5-phosphate isomerase B: rpiB.
Chloroacetic acid <=> Glycolate. Chloroacetic acid + H2O <=> Glycolate + Hydrochloric acid (R05287, EC 3.8.1.2). Catalysed by 2-haloacid dehalogenase: E4Z98_07190.
trans-3-Chloro-2-propene-1-ol <=> trans-3-Chloroallyl aldehyde. trans-3-Chloro-2-propene-1-ol + NAD+ <=> trans-3-Chloroallyl aldehyde + NADH + H+ (R05233, EC 1.1.1.1). Catalysed by acetaldehyde dehydrogenase / alcohol dehydrogenase: adhE.
cis-3-Chloro-2-propene-1-ol <=> cis-3-Chloroallyl aldehyde. cis-3-Chloro-2-propene-1-ol + NAD+ <=> cis-3-Chloroallyl aldehyde + NADH + H+ (R05234, EC 1.1.1.1). Catalysed by acetaldehyde dehydrogenase / alcohol dehydrogenase: adhE.
1-Hydroxymethylnaphthalene <=> 1-Naphthaldehyde. 1-Hydroxymethylnaphthalene + NAD+ <=> 1-Naphthaldehyde + NADH + H+ (R06917, EC 1.1.1.1). Catalysed by acetaldehyde dehydrogenase / alcohol dehydrogenase: adhE.
(2-Naphthyl)methanol <=> 2-Naphthaldehyde. (2-Naphthyl)methanol + NAD+ <=> 2-Naphthaldehyde + NADH + H+ (R06927, EC 1.1.1.1). Catalysed by acetaldehyde dehydrogenase / alcohol dehydrogenase: adhE.
2-Phenylacetamide <=> Phenylacetic acid. 2-Phenylacetamide + H2O <=> Phenylacetic acid + Ammonia (R02540, EC 3.5.1.4). Catalysed by amidase: E4Z98_03480.
Benzamide <=> Benzoate. Benzamide + H2O <=> Benzoate + Ammonia (R05590, EC 3.5.1.4). Catalysed by amidase: E4Z98_03480.

[Modules complete in this genome]
Pentose phosphate pathway, non-oxidative phase, fructose-6P => ribose-5P (M00007)
Phosphate acetyltransferase-acetate kinase pathway, acetyl-CoA => acetate (M00579)
